bja00750 in an organism or community that the file does not name
Subsystem of noduleModel (diCenzo-Lab/011_2023_Soybean_FBA), a genome-scale metabolic model of an organism or community that the file does not name. It holds 18 reactions and 8 genes.
The model file names no subsystems; reactions are grouped by the subsystem or pathway that their identifiers have in BiGG, VMH, KEGG or MetaCyc, so a group may be only a fragment of its pathway.

- Bacteroid_g3p + Bacteroid_pyr -> Bacteroid_co2 + Bacteroid_dxyl5p in the cytosol. Bacteroid_DXPS, encoded by Bacteroid_bll2651.
- Bacteroid_3a2opp + Bacteroid_dxyl5p -> 2 Bacteroid_h2o + 2 Bacteroid_h + Bacteroid_pdx5p + Bacteroid_pi in the cytosol. Bacteroid_PDX5PS, encoded by Bacteroid_bll5064.
- Bacteroid_e4p + Bacteroid_h2o + Bacteroid_nad <-> Bacteroid_4per + 2 Bacteroid_h + Bacteroid_nadh in the cytosol. Bacteroid_E4PD, no gene assigned.
- Bacteroid_4per + Bacteroid_nad <-> Bacteroid_h + Bacteroid_nadh + Bacteroid_ohpb in the cytosol. Bacteroid_PERD, no gene assigned.
- Bacteroid_aopob + Bacteroid_h -> Bacteroid_3a2opp + Bacteroid_co2 in the cytosol. Bacteroid_APOBDC, no gene assigned.
- Bacteroid_akg + Bacteroid_phthr <-> Bacteroid_glu__L + Bacteroid_ohpb in the cytosol. Bacteroid_OHPBAT, encoded by Bacteroid_bll7402.
- Bacteroid_h2o + Bacteroid_pyam5p -> Bacteroid_pi + Bacteroid_pydam in the cytosol. Bacteroid_HYPOE, no gene assigned.
- Bacteroid_atp + Bacteroid_pydam -> Bacteroid_adp + Bacteroid_h + Bacteroid_pyam5p in the cytosol. Bacteroid_PYDAMK, encoded by Bacteroid_blr4233.
- Bacteroid_h2o + Bacteroid_o2 + Bacteroid_pyam5p -> Bacteroid_h2o2 + Bacteroid_nh3 + Bacteroid_pydx5p in the cytosol. Bacteroid_PYAM5PO, encoded by Bacteroid_bll2624.
- Bacteroid_h2o + Bacteroid_o2 + Bacteroid_pydam <-> Bacteroid_h2o2 + Bacteroid_nh3 + Bacteroid_pydx in the cytosol. Bacteroid_PYDAMOOR, encoded by Bacteroid_bll2624.
- Bacteroid_atp + Bacteroid_pydx -> Bacteroid_adp + Bacteroid_h + Bacteroid_pydx5p in the cytosol. Bacteroid_PYDXK, encoded by Bacteroid_blr4233.
- Bacteroid_h2o + Bacteroid_pydx5p -> Bacteroid_pi + Bacteroid_pydx in the cytosol. Bacteroid_PYDXPP, no gene assigned.
- Bacteroid_h2o + Bacteroid_pdx5p -> Bacteroid_pi + Bacteroid_pydxn in the cytosol. Bacteroid_PDXPP, no gene assigned.
- Bacteroid_atp + Bacteroid_pydxn -> Bacteroid_adp + Bacteroid_h + Bacteroid_pdx5p in the cytosol. Bacteroid_PYDXNK, encoded by Bacteroid_blr4233.
- Bacteroid_o2 + Bacteroid_pdx5p -> Bacteroid_h2o2 + Bacteroid_pydx5p in the cytosol. Bacteroid_PDX5PO, encoded by Bacteroid_bll2624.
- Bacteroid_o2 + Bacteroid_pydxn -> Bacteroid_h2o2 + Bacteroid_pydx in the cytosol. Bacteroid_PYDXNO, encoded by Bacteroid_bll2624.
- Bacteroid_2obut + Bacteroid_ala__L + Bacteroid_gcald -> Bacteroid_co2 + 2 Bacteroid_h2o + Bacteroid_h + Bacteroid_pydxn in the cytosol. Bacteroid_PDSS, no gene assigned.
- Bacteroid_nad + Bacteroid_phthr -> Bacteroid_aopob + Bacteroid_nadh in the cytosol. Bacteroid_THPDH, encoded by Bacteroid_bll4103 or Bacteroid_blr3887 or Bacteroid_blr4374.